Porphyrin and chlorophyll metabolism in Clostridium sp. DSM 4029
Subsystem of 1882754.0 (lanl/friendlyNets), a genome-scale metabolic model of Clostridium sp. DSM 4029. It holds 15 reactions and 2 genes.
The model file names no subsystems; reactions are grouped by the subsystem or pathway that their identifiers have in BiGG, VMH, KEGG or MetaCyc, so a group may be only a fragment of its pathway.

1. ATP:cob(I)yrinic acid-a,c-diamide Cobeta-adenosyltransferase, EC 2.5.1.17
   Cob(I)yrinate diamide + ATP + H+ -> Triphosphate + Adenosyl cobyrinate diamide  (cytosol)
   Genes: WP_268060204.1

2. L-Glutamate:tRNA(Glu) ligase (AMP-forming), EC 6.1.1.17, 6.1.1.24
   tRNA-Glu + ATP + L-Glutamate -> L-Glutamyl-tRNA-Glu + PPi + AMP + H+  (cytosol)
   Genes: WP_268062793.1 or WP_268062793.1

3. ATP:cobinamide Cobeta-adenosyltransferase, EC 2.5.1.17
   Cobinamide + ATP + H+ -> Adenosyl cobinamide + Triphosphate  (cytosol)
   Genes: WP_268060204.1

4. Adenosyl cobinamide kinase, EC 2.7.1.156
   ATP + Adenosyl cobinamide -> Adenosyl cobinamide phosphate + ADP + H+  (cytosol)

5. Adenosyl cobinamide phosphate guanyltransferase, EC 2.7.7.62
   GTP + Adenosyl cobinamide phosphate -> Adenosylcobinamide-GDP + PPi + H+  (cytosol)

6. Adenosylcobalamin 5'-phosphate synthase, EC 2.7.8.26
   alpha-Ribazole + Adenosylcobinamide-GDP -> H+ + GMP + Calomide  (cytosol)

7. ATP:cob(I)alamin Co-beta-adenosyltransferase, EC 2.5.1.17
   ATP + Cbl -> Calomide + Triphosphate  (cytosol)
   Genes: WP_268060204.1

8. 5-aminolevulinate hydro-lyase (adding 5-aminolevulinate and cyclizing; porphobilinogen-forming), EC 4.2.1.24
   2 5-Aminolevulinate -> 2 H2O + H+ + Porphobilinogen  (cytosol)

9. porphobilinogen:(4-[2-carboxyethyl]-3-[carboxymethyl]pyrrol-2-yl)methyltransferase (hydrolysing), EC 2.5.1.61, 4.3.1.8
   4 Porphobilinogen + H2O -> Hydroxymethylbilane + 4 NH3  (cytosol)

10. Hydroxymethylbilane hydro-lyase(cyclizing), EC 4.2.1.75
   Hydroxymethylbilane -> UroporphyrinogenIII + H2O  (cytosol)

11. S-Adenosyl-L-methionine:uroporphyrin-III C-methyltransferase, EC 2.1.1.107
   2 S-Adenosyl-L-methionine + UroporphyrinogenIII -> 2 S-Adenosyl-homocysteine + H+ + Precorrin 2  (cytosol)

12. S-Adenosyl-L-methionine:uroporphyrin-III C-methyltransferase, EC 1.3.1.76
   Precorrin 2 + NAD -> Sirohydrochlorin + NADH + 2 H+  (cytosol)

13. S-Adenosyl-L-methionine:uroporphyrin-III C-methyltransferase, EC 4.99.1.4
   Sirohydrochlorin + Fe2+ -> 2 H+ + Siroheme  (cytosol)

14. Nicotinate-nucleotide:dimethylbenzimidazole phospho-D-ribosyltransferase, EC 2.4.2.21
   Nicotinate ribonucleotide + Dimethylbenzimidazole -> H+ + Niacin + alpha-Ribazole 5'-phosphate  (cytosol)

15. alpha-ribazole 5-phosphate phosphatase, EC 3.1.3.73
   alpha-Ribazole 5'-phosphate + H2O -> alpha-Ribazole + Phosphate  (cytosol)

Genes: WP_268060204.1, WP_268062793.1